Inositol phosphate metabolism in Staphylococcus aureus A5937
Subsystem of AGORA2 Staphylococcus aureus A5937, a genome-scale metabolic model of Staphylococcus aureus A5937, version 2.01. It holds 3 reactions and 1 gene.

1. Myo-Inositol 1-Phosphatase, EC 3.1.3.25
   H2O + 1D-myo-inositol 1-phosphate(2-) -> myo-inositol + phosphate  (cytosol)
   Genes: SAFG_RS14560

2. Myo-Inositol 3-Phosphatase, EC 3.1.3.25
   H2O + 1D-myo-inositol 3-phosphate(2-) -> myo-inositol + phosphate  (cytosol)
   Genes: SAFG_RS14560

3. Myo-Inositol 4-Phosphatase, EC 3.1.3.25
   H2O + 1D-myo-inositol 4-phosphate(2-) -> myo-inositol + phosphate  (cytosol)
   Genes: SAFG_RS14560